ArabidopsisJuvenileLeafModel (emilpaulitz/PCM): UDP-glucose biosynthesis (from glucose 6-phosphate)
Organism: Arabidopsis thaliana
4 reactions and 9 genes.

- diphosphate + H2O => 2 phosphate + 6 H+ in the vacuole. Inorganic pyrophosphatase (EC 3.6.1.1), encoded by AVP1 or VP2 or VHP2;2 or PPa3 or PPa5 or PPa1 or PPa6 or PPa4 or PPa2.
- H2O + diphosphate => 2 phosphate + 6 H+ in the plastid. Inorganic pyrophosphatase (EC 3.6.1.1), encoded by AVP1 or VP2 or VHP2;2 or PPa3 or PPa5 or PPa1 or PPa6 or PPa4 or PPa2.
- diphosphate + H2O => 6 H+ + 2 phosphate in the Golgi_appratus. Inorganic pyrophosphatase (EC 3.6.1.1), encoded by AVP1 or VP2 or VHP2;2 or PPa3 or PPa5 or PPa1 or PPa6 or PPa4 or PPa2.
- H2O + diphosphate => 2 phosphate + 6 H+ in the cytoplasm. Inorganic pyrophosphatase (EC 3.6.1.1), encoded by AVP1 or VP2 or VHP2;2 or PPa3 or PPa5 or PPa1 or PPa6 or PPa4 or PPa2.